# Cardiolipin Biosynthesis CL(i-13:0/i-18:0/i-13:0/i-17:0) (SMP0058986, PW059922)

Organism: Homo sapiens
Category: Disease

## Steps
1. NADH + Dihydroxyacetone phosphate + Hydrogen Ion => NAD + Glycerol 3-phosphate; catalysed by Glycerol-3-phosphate dehydrogenase [NAD(+)], cytoplasmic (GPD1)
2. Isotridecanoyl-CoA + Glycerol 3-phosphate => Coenzyme A + LPA(i-13:0/0:0); catalysed by Glycerol-3-phosphate acyltransferase 1, mitochondrial (GPAM)
3. LPA(i-13:0/0:0) + Isooctadecanoyl-CoA => Coenzyme A + PA(i-13:0/i-18:0); catalysed by 1-acyl-sn-glycerol-3-phosphate acyltransferase epsilon (AGPAT5)
4. Cytidine triphosphate + PA(i-13:0/i-18:0) => CDP-DG(i-13:0/i-18:0) + Pyrophosphate; catalysed by Phosphatidate cytidylyltransferase 2 (CDS2); EC 2.7.7.41
5. CDP-DG(i-13:0/i-18:0) + Glycerol 3-phosphate => Cytidine monophosphate + PGP(i-13:0/i-18:0); catalysed by CDP-diacylglycerol--glycerol-3-phosphate 3-phosphatidyltransferase, mitochondrial (PGS1); EC 2.7.8.5
6. PGP(i-13:0/i-18:0) + Water => PG(i-13:0/i-18:0) + Phosphate; catalysed by Phosphatidylglycerophosphatase and protein-tyrosine phosphatase 1 (PTPMT1)
7. PG(i-13:0/i-18:0) + CDP-DG(i-13:0/i-17:0) => Cytidine monophosphate + CL(i-13:0/i-18:0/i-13:0/i-17:0); catalysed by Cardiolipin synthase (CRLS1)

## Linked pathways
Glycolysis via Dihydroxyacetone phosphate

## Proteins
Phosphatidate cytidylyltransferase 2 (CDS2, O95674); Cardiolipin synthase (CRLS1, Q9UJA2); CDP-diacylglycerol--glycerol-3-phosphate 3-phosphatidyltransferase, mitochondrial (PGS1, Q32NB8); Glycerol-3-phosphate acyltransferase 1, mitochondrial (GPAM, Q9HCL2); Glycerol-3-phosphate dehydrogenase [NAD(+)], cytoplasmic (GPD1, P21695); Phosphatidylglycerophosphatase and protein-tyrosine phosphatase 1 (PTPMT1, Q8WUK0); 1-acyl-sn-glycerol-3-phosphate acyltransferase epsilon (AGPAT5, Q9NUQ2)

## Metabolites
CDP-DG(i-13:0/i-17:0); CDP-DG(i-13:0/i-18:0); CL(i-13:0/i-18:0/i-13:0/i-17:0); Coenzyme A; Cytidine monophosphate; Cytidine triphosphate; Dihydroxyacetone phosphate; Glycerol 3-phosphate; Hydrogen Ion; Isooctadecanoyl-CoA; Isotridecanoyl-CoA; LPA(i-13:0/0:0); NAD; NADH; PA(i-13:0/i-18:0); PG(i-13:0/i-18:0); PGP(i-13:0/i-18:0); Phosphate; Pyrophosphate; Water

## Summary
Cardiolipin (CL) is an important component of the inner mitochondrial membrane where it constitutes about 20% of the total lipid composition. It is essential for the optimal function of numerous enzymes that are involved in mitochondrial energy metabolism. (Wikipedia) Cardiolipin biosynthesis occurs mainly in the mitochondria, but there also exists an alternative synthesis route for CDP-diacylglycerol that takes place in the endoplasmic reticulum. This second route may supplement this pathway. All membrane-localized enzymes are coloured dark green in the image. First, dihydroxyacetone phosphate (or glycerone phosphate) from glycolysis is used by the cytosolic enzyme glycerol-3-phosphate dehydrogenase [NAD(+)] to synthesize sn-glycerol 3-phosphate. Second, the mitochondrial outer membrane enzyme glycerol-3-phosphate acyltransferase esterifies an acyl-group to the sn-1 position of sn-glycerol 3-phosphate to form 1-acyl-sn-glycerol 3-phosphate (lysophosphatidic acid or LPA). Third, the enzyme 1-acyl-sn-glycerol-3-phosphate acyltransferase converts LPA into phosphatidic acid (PA or 1,2-diacyl-sn-glycerol 3-phosphate) by esterifying an acyl-group to the sn-2 position of the glycerol backbone. PA is then transferred to the inner mitochondrial membrane to continue cardiolipin synthesis. Fourth, magnesium-dependent phosphatidate cytidylyltransferase catalyzes the conversion of PA into CDP-diacylglycerol. Fifth, CDP-diacylglycerol--glycerol-3-phosphate 3-phosphatidyltransferase synthesizes phosphatidylglycerophosphate (PGP). Sixth, phosphatidylglycerophosphatase and protein-tyrosine phosphatase dephosphorylates PGP to form phosphatidylglycerol (PG). Last, cardiolipin synthase catalyzes the synthesis of cardiolipin by transferring a phosphatidyl group from a second CDP-diacylglycerol to PG. It requires a divalent metal cation cofactor. Newly synthesized cardiolipins undergo remodeling, a process carried out by the enzyme tafazzin. A mutated tafazzin gene disrupts this post-synthetic remodeling and causes Barth syndrome (BTHS), an X-linked human disease (PMID: 16973164). BTHS patients seem to lack acyl specificity and consequently, many potential cardiolipin species can exist (PMID: 16226238).

## References
PMID 16678169, PMID 21173190, PMID 22409430, PMID 18238778, PMID 16460752, PMID 24549054, PMID 7772607, PMID 14702039, PMID 17974005